AGORA2 Pseudomonas aeruginosa PACS2: Fatty acid synthesis (part 2 of 2)
Organism: Pseudomonas aeruginosa PACS2
144 reactions and 67 genes.
Reactions are grouped by the subsystem they have in other AGORA2 strains.

80. C160 Fatty Acid Activation, EC 6.2.1.3
   ATP + CoA + Hexadecanoate (n-C16:0) → AMP + Palmitoyl-CoA (n-C16:0CoA) + Diphosphate  (cytoplasm)
   Genes: WP_003091644.1 or A0K_RS23480 or A0K_RS16010 or A0K_RS20635 or A0K_RS11035 or WP_003103012.1 or A0K_RS20630 or A0K_RS15350 or WP_003091643.1 or A0K_RS15205 or A0K_RS15200 or A0K_RS18525

81. acyl-CoA dehydrogenase (hexadecanoyl-CoA), EC 1.3.3.6, 1.3.8.7, 1.3.8.8
   FAD + Palmitoyl-CoA (n-C16:0CoA) ⇌ FADH2 + trans-Hexadec-2-enoyl-CoA  (cytoplasm)
   Genes: A0K_RS14405

82. acyl-CoA dehydrogenase (hexadecanoyl-CoA), irreversible, EC 1.3.8.7, 1.3.8.8
   H+ + trans-Hexadec-2-enoyl-CoA + NADH → NAD+ + Palmitoyl-CoA (n-C16:0CoA)  (cytoplasm)
   Genes: A0K_RS18075 or A0K_RS16690 or A0K_RS13130 or A0K_RS10610

83. 3-hydroxyacyl-CoA dehydratase (3-hydroxyhexadecanoyl-CoA), EC 4.2.1.17
   (S)-3-Hydroxyhexadecanoyl-CoA ⇌ H2O + trans-Hexadec-2-enoyl-CoA  (cytoplasm)
   Genes: WP_003116159.1 or WP_009876100.1 or A0K_RS17795 or WP_003114169.1 or WP_009876204.1 or A0K_RS18260 or WP_003086299.1 or WP_003087759.1 or WP_003085498.1 or WP_009875927.1 or A0K_RS21320 or WP_009876903.1 or A0K_RS28310 or WP_003099134.1 or A0K_RS05905 or WP_004350698.1 or A0K_RS19150 or WP_003091874.1 or A0K_RS09135 or A0K_RS17470 or A0K_RS27155 or WP_003087972.1

84. Fatty-Acid- Coenzyme A Ligase (Hexadecenoate)
   ATP + CoA + Hexadecenoate (n-C16:1) ⇌ AMP + Hexadecenoyl-CoA (n-C16:1CoA) + Diphosphate  (cytoplasm)
   Genes: WP_003091644.1 or A0K_RS16010 or A0K_RS23480 or A0K_RS20635 or A0K_RS11035 or WP_003103012.1 or A0K_RS15350 or A0K_RS20630 or WP_003091643.1 or A0K_RS15205 or A0K_RS15200 or A0K_RS18525

85. C180 Fatty Acid Activation, EC 6.2.1.3
   ATP + CoA + octadecanoate (n-C18:0) → AMP + Diphosphate + Stearoyl-CoA (n-C18:0CoA)  (cytoplasm)
   Genes: A0K_RS15205 or WP_003091643.1 or A0K_RS18525 or A0K_RS15200 or A0K_RS20635 or WP_003103012.1 or A0K_RS11035 or WP_003091644.1 or A0K_RS23480 or A0K_RS16010 or A0K_RS15350 or A0K_RS20630

86. C181 Fatty Acid Activation, EC 6.2.1.3
   ATP + CoA + octadecenoate (n-C18:1) → AMP + Octadecenoyl-CoA (n-C18:1CoA) + Diphosphate  (cytoplasm)
   Genes: A0K_RS20630 or A0K_RS15350 or A0K_RS20635 or WP_003103012.1 or A0K_RS11035 or WP_003091644.1 or A0K_RS23480 or A0K_RS16010 or A0K_RS18525 or A0K_RS15200 or A0K_RS15205 or WP_003091643.1

87. fatty-acid--CoA ligase (ANTEISO15), EC 6.2.1.3
   ATP + CoA + Fatty acid (Anteiso-C15:0) ⇌ fa4coa,Anteiso-C15:0 CoA Anteisopentadecanoyl-CoA + AMP + Diphosphate  (cytoplasm)
   Genes: A0K_RS15350 or A0K_RS20630 or A0K_RS20635 or WP_003103012.1 or A0K_RS11035 or WP_003091644.1 or A0K_RS23480 or A0K_RS16010 or A0K_RS18525 or A0K_RS15200 or A0K_RS15205 or WP_003091643.1

88. fatty-acid--CoA ligase (ANTEISO17), EC 6.2.1.3
   ATP + CoA + Fatty acid (Anteiso-C17:0) ⇌ fa12coa,Anteiso-C17:0 CoA Anteisoheptadecanoyl-CoA + AMP + Diphosphate  (cytoplasm)
   Genes: WP_003091644.1 or A0K_RS23480 or A0K_RS16010 or A0K_RS20635 or WP_003103012.1 or A0K_RS11035 or A0K_RS20630 or A0K_RS15350 or WP_003091643.1 or A0K_RS15205 or A0K_RS15200 or A0K_RS18525

89. fatty-acid--CoA ligase (ISO14), EC 6.2.1.3
   ATP + CoA + Fatty acid (Iso-C14:0) ⇌ AMP + fa1coa,Iso-C14:0 CoA Isotetradecanoyl-CoA + Diphosphate  (cytoplasm)
   Genes: A0K_RS11035 or WP_003103012.1 or A0K_RS20635 or A0K_RS23480 or A0K_RS16010 or WP_003091644.1 or A0K_RS15350 or A0K_RS20630 or A0K_RS15205 or WP_003091643.1 or A0K_RS18525 or A0K_RS15200

90. fatty-acid--CoA ligase (ISO15), EC 6.2.1.3
   ATP + CoA + Fatty acid (Iso-C15:0) ⇌ AMP + fa3coa,Iso-C15:0 CoA Isopentadecanoyl-CoA + Diphosphate  (cytoplasm)
   Genes: A0K_RS20630 or A0K_RS15350 or WP_003103012.1 or A0K_RS11035 or A0K_RS20635 or A0K_RS16010 or A0K_RS23480 or WP_003091644.1 or A0K_RS18525 or A0K_RS15200 or A0K_RS15205 or WP_003091643.1

91. fatty-acid--CoA ligase (ISO16), EC 6.2.1.3
   ATP + CoA + Fatty acid (iso-C16:0) ⇌ AMP + fa6coa,Iso-C16:0 CoA Isohexadecanoyl-CoA + Diphosphate  (cytoplasm)
   Genes: A0K_RS15350 or A0K_RS20630 or A0K_RS11035 or WP_003103012.1 or A0K_RS20635 or A0K_RS16010 or A0K_RS23480 or WP_003091644.1 or A0K_RS18525 or A0K_RS15200 or A0K_RS15205 or WP_003091643.1

92. fatty-acid--CoA ligase (ISO17), EC 6.2.1.3
   ATP + CoA + Fatty acid (Iso-C17:0) ⇌ AMP + fa11coa, Iso-C17:0 CoA Isoheptadecanoyl-CoA + Diphosphate  (cytoplasm)
   Genes: WP_003091644.1 or A0K_RS16010 or A0K_RS23480 or A0K_RS20635 or A0K_RS11035 or WP_003103012.1 or A0K_RS20630 or A0K_RS15350 or WP_003091643.1 or A0K_RS15205 or A0K_RS15200 or A0K_RS18525

93. fatty-acid-CoA ligase (isobutyrate), EC 6.2.1.3
   ATP + CoA + Isobutyrate, 2-Methylpropanoate → AMP + isobutyryl-CoA(4-) + Diphosphate  (cytoplasm)

94. fatty-acid-CoA ligase (isovalerate), EC 6.2.1.3
   ATP + CoA + Isovalerate, 3-Methylbutanoate → AMP + Isovaleryl-CoA + Diphosphate  (cytoplasm)

95. 3-hydroxyacyl-CoA dehydrogenase (acetoacetyl-CoA), EC 1.1.1.35
   Acetoacetyl-CoA + H+ + NADH ⇌ (S)-3-hydroxybutanoyl-CoA(4-) + NAD+  (cytoplasm)
   Genes: ((A0K_RS11650 or A0K_RS06560) and (A0K_RS11090 or A0K_RS11650 or A0K_RS29335 or WP_003100703.1 or A0K_RS19150 or WP_023131518.1 or A0K_RS28310 or WP_003120637.1 or A0K_RS15995 or WP_009877227.1 or WP_003124161.1)) or A0K_RS19150 or WP_023131518.1 or WP_003120637.1 or A0K_RS28310 or A0K_RS11090 or A0K_RS11650 or A0K_RS29335 or WP_003100703.1 or WP_009877227.1 or WP_003124161.1 or A0K_RS15995

96. 3-hydroxyacyl-CoA dehydratase (3-hydroxybutanoyl-CoA), EC 4.2.1.17
   (S)-3-hydroxybutanoyl-CoA(4-) ⇌ crotonoyl-CoA(4-) + H2O  (cytoplasm)
   Genes: WP_003091874.1 or A0K_RS28310 or WP_009876903.1 or WP_003099134.1 or WP_004350698.1 or A0K_RS05905 or A0K_RS19150 or WP_003087972.1 or A0K_RS09135 or A0K_RS17470 or A0K_RS27155 or WP_003116159.1 or WP_009876100.1 or A0K_RS17795 or WP_003114169.1 or A0K_RS18260 or WP_009876204.1 or A0K_RS21320 or WP_003086299.1 or WP_003087759.1 or WP_003085498.1 or WP_009875927.1

97. 3-hydroxyacyl-CoA dehydrogenase (3-oxohexanoyl-CoA), EC 1.1.1.35
   3-Oxohexanoyl-CoA + H+ + NADH ⇌ (S)-3-Hydroxyhexanoyl-CoA + NAD+  (cytoplasm)
   Genes: ((A0K_RS06560 or A0K_RS11650) and (A0K_RS11090 or A0K_RS11650 or A0K_RS29335 or WP_003100703.1 or A0K_RS19150 or WP_023131518.1 or WP_003120637.1 or A0K_RS28310 or A0K_RS15995 or WP_009877227.1 or WP_003124161.1)) or WP_023131518.1 or A0K_RS28310 or WP_003120637.1 or A0K_RS19150 or A0K_RS29335 or WP_003100703.1 or A0K_RS11090 or A0K_RS11650 or WP_003124161.1 or WP_009877227.1 or A0K_RS15995

98. 3-hydroxyacyl-CoA dehydrogenase (3-oxooctanoyl-CoA), EC 1.1.1.35
   3-Oxooctanoyl-CoA + H+ + NADH ⇌ (S)-3-Hydroxyoctanoyl-CoA + NAD+  (cytoplasm)
   Genes: ((A0K_RS29335 or WP_003100703.1 or A0K_RS11090 or A0K_RS11650 or WP_023131518.1 or A0K_RS28310 or WP_003120637.1 or A0K_RS19150 or A0K_RS15995 or WP_003124161.1 or WP_009877227.1) and (A0K_RS06560 or A0K_RS11650)) or A0K_RS11090 or A0K_RS11650 or A0K_RS29335 or WP_003100703.1 or A0K_RS19150 or WP_023131518.1 or A0K_RS28310 or WP_003120637.1 or A0K_RS15995 or WP_009877227.1 or WP_003124161.1

99. 3-hydroxyacyl-CoA dehydratase (3-hydroxyoctanoyl-CoA), EC 4.2.1.17
   (S)-3-Hydroxyoctanoyl-CoA ⇌ H2O + trans-Oct-2-enoyl-CoA  (cytoplasm)
   Genes: A0K_RS17795 or WP_003114169.1 or WP_009876100.1 or WP_003116159.1 or WP_009876204.1 or A0K_RS18260 or WP_003087759.1 or WP_003086299.1 or WP_009875927.1 or WP_003085498.1 or A0K_RS21320 or WP_009876903.1 or A0K_RS28310 or WP_003099134.1 or A0K_RS19150 or A0K_RS05905 or WP_004350698.1 or WP_003091874.1 or A0K_RS17470 or A0K_RS09135 or A0K_RS27155 or WP_003087972.1

100. acyl-CoA dehydrogenase (octanoyl-CoA), EC 1.3.3.6, 1.3.8.7, 1.3.8.8
   FAD + Octanoyl-CoA (n-C8:0CoA) ⇌ FADH2 + trans-Oct-2-enoyl-CoA  (cytoplasm)
   Genes: A0K_RS14405

101. acyl-CoA dehydrogenase (octanoyl-CoA), reversed, EC 1.3.8.7, 1.3.8.8
   H+ + NADH + trans-Oct-2-enoyl-CoA → NAD+ + Octanoyl-CoA (n-C8:0CoA)  (cytoplasm)
   Genes: A0K_RS16690 or A0K_RS10610 or A0K_RS13130 or A0K_RS18075

102. 3-hydroxyacyl-CoA dehydrogenase (3-oxodecanoyl-CoA), EC 1.1.1.35
   3-Oxodecanoyl-CoA + H+ + NADH ⇌ (S)-3-Hydroxydecanoyl-CoA + NAD+  (cytoplasm)
   Genes: ((A0K_RS11650 or A0K_RS06560) and (A0K_RS19150 or WP_023131518.1 or WP_003120637.1 or A0K_RS28310 or A0K_RS11090 or A0K_RS11650 or A0K_RS29335 or WP_003100703.1 or WP_009877227.1 or WP_003124161.1 or A0K_RS15995)) or A0K_RS15995 or WP_009877227.1 or WP_003124161.1 or A0K_RS11650 or A0K_RS11090 or WP_003100703.1 or A0K_RS29335 or A0K_RS19150 or A0K_RS28310 or WP_003120637.1 or WP_023131518.1

103. 3-hydroxyacyl-CoA dehydratase (3-hydroxydecanoyl-CoA), EC 4.2.1.17
   (S)-3-Hydroxydecanoyl-CoA ⇌ trans-Dec-2-enoyl-CoA + H2O  (cytoplasm)
   Genes: WP_003091874.1 or WP_009876903.1 or A0K_RS28310 or WP_003099134.1 or A0K_RS05905 or WP_004350698.1 or A0K_RS19150 or WP_003087972.1 or A0K_RS17470 or A0K_RS09135 or A0K_RS27155 or WP_003116159.1 or WP_009876100.1 or A0K_RS17795 or WP_003114169.1 or A0K_RS18260 or WP_009876204.1 or A0K_RS21320 or WP_003086299.1 or WP_003087759.1 or WP_003085498.1 or WP_009875927.1

104. acyl-CoA dehydrogenase (decanoyl-CoA), EC 1.3.99.3
   Decanoyl-CoA (n-C10:0CoA) + FAD ⇌ trans-Dec-2-enoyl-CoA + FADH2  (cytoplasm)
   Genes: A0K_RS14405

105. acyl-CoA dehydrogenase (decanoyl-CoA), reversed, EC 1.3.8.7, 1.3.8.8
   trans-Dec-2-enoyl-CoA + H+ + NADH → Decanoyl-CoA (n-C10:0CoA) + NAD+  (cytoplasm)
   Genes: A0K_RS18075 or A0K_RS13130 or A0K_RS10610 or A0K_RS16690

106. 3-hydroxyacyl-CoA dehydrogenase (3-oxododecanoyl-CoA), EC 1.1.1.35
   3-Oxododecanoyl-CoA + H+ + NADH ⇌ (S)-3-Hydroxydodecanoyl-CoA + NAD+  (cytoplasm)
   Genes: ((A0K_RS11650 or A0K_RS06560) and (A0K_RS19150 or WP_003120637.1 or A0K_RS28310 or WP_023131518.1 or A0K_RS11650 or A0K_RS11090 or WP_003100703.1 or A0K_RS29335 or WP_009877227.1 or WP_003124161.1 or A0K_RS15995)) or A0K_RS11090 or A0K_RS11650 or A0K_RS29335 or WP_003100703.1 or A0K_RS19150 or WP_023131518.1 or A0K_RS28310 or WP_003120637.1 or A0K_RS15995 or WP_009877227.1 or WP_003124161.1

107. 3-hydroxyacyl-CoA dehydratase (3-hydroxydodecanoyl-CoA), EC 4.2.1.17
   (S)-3-Hydroxydodecanoyl-CoA ⇌ trans-Dodec-2-enoyl-CoA + H2O  (cytoplasm)
   Genes: WP_003087972.1 or A0K_RS27155 or A0K_RS09135 or A0K_RS17470 or WP_003091874.1 or A0K_RS19150 or A0K_RS05905 or WP_004350698.1 or WP_009876903.1 or A0K_RS28310 or WP_003099134.1 or A0K_RS21320 or WP_009875927.1 or WP_003085498.1 or WP_003087759.1 or WP_003086299.1 or WP_009876204.1 or A0K_RS18260 or WP_003114169.1 or A0K_RS17795 or WP_003116159.1 or WP_009876100.1

108. acyl-CoA dehydrogenase (dodecanoyl-CoA), EC 1.3.3.6, 1.3.8.7, 1.3.8.8
   Dodecanoyl-CoA (n-C12:0CoA) + FAD ⇌ trans-Dodec-2-enoyl-CoA + FADH2  (cytoplasm)
   Genes: A0K_RS14405

109. acyl-CoA dehydrogenase (dodecanoyl-CoA), reversed, EC 1.3.8.7, 1.3.8.8
   trans-Dodec-2-enoyl-CoA + H+ + NADH → Dodecanoyl-CoA (n-C12:0CoA) + NAD+  (cytoplasm)
   Genes: A0K_RS18075 or A0K_RS10610 or A0K_RS13130 or A0K_RS16690

110. 3-hydroxyacyl-CoA dehydrogenase (3-oxotetradecanoyl-CoA), EC 1.1.1.35
   3-Oxotetradecanoyl-CoA + H+ + NADH ⇌ (S)-3-Hydroxytetradecanoyl-CoA + NAD+  (cytoplasm)
   Genes: ((A0K_RS06560 or A0K_RS11650) and (A0K_RS15995 or WP_009877227.1 or WP_003124161.1 or A0K_RS11090 or A0K_RS11650 or A0K_RS29335 or WP_003100703.1 or A0K_RS19150 or WP_023131518.1 or A0K_RS28310 or WP_003120637.1)) or A0K_RS11650 or A0K_RS11090 or WP_003100703.1 or A0K_RS29335 or A0K_RS19150 or WP_003120637.1 or A0K_RS28310 or WP_023131518.1 or A0K_RS15995 or WP_009877227.1 or WP_003124161.1

111. 3-hydroxyacyl-CoA dehydrogenase (3-oxohexadecanoyl-CoA), EC 1.1.1.35
   3-oxopalmitoyl-CoA(4-) + H+ + NADH ⇌ (S)-3-Hydroxyhexadecanoyl-CoA + NAD+  (cytoplasm)
   Genes: ((A0K_RS11650 or A0K_RS06560) and (A0K_RS11650 or A0K_RS11090 or WP_003100703.1 or A0K_RS29335 or A0K_RS19150 or WP_003120637.1 or A0K_RS28310 or WP_023131518.1 or A0K_RS15995 or WP_009877227.1 or WP_003124161.1)) or A0K_RS19150 or WP_023131518.1 or WP_003120637.1 or A0K_RS28310 or A0K_RS11090 or A0K_RS11650 or A0K_RS29335 or WP_003100703.1 or WP_009877227.1 or WP_003124161.1 or A0K_RS15995

112. 3-hydroxyadipyl-CoA dehydrogenase (NADH), EC 1.1.1.35
   (3S)-3-Hydroxyadipyl-CoA + NAD+ → H+ + NADH + 3-Oxoadipyl-CoA  (cytoplasm)
   Genes: ((A0K_RS11650 or A0K_RS06560) and (A0K_RS28310 or WP_003120637.1 or WP_023131518.1 or A0K_RS19150 or WP_003100703.1 or A0K_RS29335 or A0K_RS11650 or A0K_RS11090 or WP_003124161.1 or WP_009877227.1 or A0K_RS15995)) or A0K_RS15995 or WP_009877227.1 or WP_003124161.1 or A0K_RS11650 or A0K_RS11090 or WP_003100703.1 or A0K_RS29335 or A0K_RS19150 or WP_003120637.1 or A0K_RS28310 or WP_023131518.1

113. beta-ketoacyl-ACP synthase, EC 2.3.1.41
   Acetyl-ACP + H+ + Malonyl-[acyl-carrier protein] → acyl carrier protein + Acetoacetyl-ACP + CO2  (cytoplasm)
   Genes: ((A0K_RS28235 or A0K_RS18900) and (A0K_RS08345 or A0K_RS20555 or A0K_RS20815)) or A0K_RS10995 or WP_024082598.1 or WP_003111059.1

114. 3-oxoacyl-[acyl-carrier-protein] reductase (n-C4:0), EC 1.1.1.100
   Acetoacetyl-ACP + H+ + NADPH ⇌ (3R)-3-Hydroxyacyl-[acyl-carrier protein] + NADP+  (cytoplasm)
   Genes: A0K_RS08350 or A0K_RS04475 or A0K_RS18910 or A0K_RS26150

115. 3-hydroxyacyl-[acyl-carrier-protein] dehydratase (n-C4:0), EC 4.2.1.59
   (3R)-3-Hydroxyacyl-[acyl-carrier protein] → But-2-enoyl-[acyl-carrier protein] + H2O  (cytoplasm)

116. enoyl-[acyl-carrier-protein] reductase (NADH) (n-C4:0), EC 1.3.1.9
   But-2-enoyl-[acyl-carrier protein] + H+ + NADH → Butyryl-ACP (n-C4:0ACP) + NAD+  (cytoplasm)
   Genes: A0K_RS12045

117. 3-oxoacyl-[acyl-carrier-protein] synthase (n-C6:0), EC 2.3.1.41
   Butyryl-ACP (n-C4:0ACP) + H+ + Malonyl-[acyl-carrier protein] → 3-Oxohexanoyl-[acyl-carrier protein] + acyl carrier protein + CO2  (cytoplasm)
   Genes: ((A0K_RS28235 or A0K_RS18900) and (A0K_RS08345 or A0K_RS20815 or A0K_RS20555)) or A0K_RS10995 or WP_003111059.1 or WP_024082598.1

118. 3-oxoacyl-[acyl-carrier-protein] reductase (n-C6:0), EC 1.1.1.100
   3-Oxohexanoyl-[acyl-carrier protein] + H+ + NADPH ⇌ (R)-3-Hydroxyhexanoyl-[acyl-carrier protein] + NADP+  (cytoplasm)
   Genes: A0K_RS08350 or A0K_RS04475 or A0K_RS18910 or A0K_RS26150

119. 3-hydroxyacyl-[acyl-carrier-protein] dehydratase (n-C6:0), EC 4.2.1.59
   (R)-3-Hydroxyhexanoyl-[acyl-carrier protein] → H2O + trans-Hex-2-enoyl-[acyl-carrier protein]  (cytoplasm)

120. enoyl-[acyl-carrier-protein] reductase (NADH) (n-C6:0), EC 1.3.1.9
   H+ + NADH + trans-Hex-2-enoyl-[acyl-carrier protein] → Hexanoyl-ACP (n-C6:0ACP) + NAD+  (cytoplasm)
   Genes: A0K_RS12045

121. 3-oxoacyl-[acyl-carrier-protein] synthase (n-C8:0), EC 2.3.1.41
   H+ + Hexanoyl-ACP (n-C6:0ACP) + Malonyl-[acyl-carrier protein] → 3-Oxooctanoyl-[acyl-carrier protein] + acyl carrier protein + CO2  (cytoplasm)
   Genes: ((A0K_RS08345 or A0K_RS20555 or A0K_RS20815) and (A0K_RS28235 or A0K_RS18900)) or A0K_RS10995 or WP_024082598.1 or WP_003111059.1

122. 3-oxoacyl-[acyl-carrier-protein] reductase (n-C8:0), EC 1.1.1.100
   3-Oxooctanoyl-[acyl-carrier protein] + H+ + NADPH ⇌ (R)-3-Hydroxyoctanoyl-[acyl-carrier protein] + NADP+  (cytoplasm)
   Genes: A0K_RS26150 or A0K_RS18910 or A0K_RS04475 or A0K_RS08350

123. 3-hydroxyacyl-[acyl-carrier-protein] dehydratase (n-C8:0), EC 4.2.1.59
   (R)-3-Hydroxyoctanoyl-[acyl-carrier protein] → H2O + trans-Oct-2-enoyl-[acyl-carrier protein]  (cytoplasm)

124. enoyl-[acyl-carrier-protein] reductase (NADH) (n-C8:0), EC 1.3.1.9
   H+ + NADH + trans-Oct-2-enoyl-[acyl-carrier protein] → NAD+ + Octanoyl-ACP (n-C8:0ACP)  (cytoplasm)
   Genes: A0K_RS12045

125. 3-oxoacyl-[acyl-carrier-protein] synthase (n-C10:0), EC 2.3.1.41
   H+ + Malonyl-[acyl-carrier protein] + Octanoyl-ACP (n-C8:0ACP) → 3-Oxodecanoyl-[acyl-carrier protein] + acyl carrier protein + CO2  (cytoplasm)
   Genes: ((A0K_RS20555 or A0K_RS20815 or A0K_RS08345) and (A0K_RS28235 or A0K_RS18900)) or A0K_RS10995 or WP_003111059.1 or WP_024082598.1

126. 3-oxoacyl-[acyl-carrier-protein] reductase (n-C10:0), EC 1.1.1.100
   3-Oxodecanoyl-[acyl-carrier protein] + H+ + NADPH ⇌ (R)-3-Hydroxydecanoyl-[acyl-carrier protein] + NADP+  (cytoplasm)
   Genes: A0K_RS26150 or A0K_RS18910 or A0K_RS04475 or A0K_RS08350

127. 3-hydroxyacyl-[acyl-carrier-protein] dehydratase (n-C10:0), EC 4.2.1.59
   (R)-3-Hydroxydecanoyl-[acyl-carrier protein] → H2O + trans-Dec-2-enoyl-[acyl-carrier protein]  (cytoplasm)

128. enoyl-[acyl-carrier-protein] reductase (NADH) (n-C10:0), EC 1.3.1.9
   H+ + NADH + trans-Dec-2-enoyl-[acyl-carrier protein] → Decanoyl-ACP (n-C10:0ACP) + NAD+  (cytoplasm)
   Genes: A0K_RS12045

129. 3-oxoacyl-[acyl-carrier-protein] synthase (n-C12:0), EC 2.3.1.41
   Decanoyl-ACP (n-C10:0ACP) + H+ + Malonyl-[acyl-carrier protein] → 3-Oxododecanoyl-[acyl-carrier protein] + acyl carrier protein + CO2  (cytoplasm)
   Genes: ((A0K_RS20555 or A0K_RS20815 or A0K_RS08345) and (A0K_RS18900 or A0K_RS28235)) or A0K_RS10995 or WP_003111059.1 or WP_024082598.1

130. 3-oxoacyl-[acyl-carrier-protein] reductase (n-C12:0), EC 1.1.1.100
   3-Oxododecanoyl-[acyl-carrier protein] + H+ + NADPH ⇌ (R)-3-Hydroxydodecanoyl-[acyl-carrier protein] + NADP+  (cytoplasm)
   Genes: A0K_RS18910 or A0K_RS26150 or A0K_RS04475 or A0K_RS08350

131. 3-hydroxyacyl-[acyl-carrier-protein] dehydratase (n-C12:0), EC 4.2.1.59
   (R)-3-Hydroxydodecanoyl-[acyl-carrier protein] → H2O + trans-Dodec-2-enoyl-[acyl-carrier protein]  (cytoplasm)

132. enoyl-[acyl-carrier-protein] reductase (NADH) (n-C12:0), EC 1.3.1.9
   H+ + NADH + trans-Dodec-2-enoyl-[acyl-carrier protein] → Dodecanoyl-ACP (n-C12:0ACP) + NAD+  (cytoplasm)
   Genes: A0K_RS12045

133. 3-oxoacyl-[acyl-carrier-protein] synthase (n-C14:0), EC 2.3.1.41
   Dodecanoyl-ACP (n-C12:0ACP) + H+ + Malonyl-[acyl-carrier protein] → 3-Oxotetradecanoyl-[acyl-carrier protein] + acyl carrier protein + CO2  (cytoplasm)
   Genes: ((A0K_RS18900 or A0K_RS28235) and (A0K_RS20815 or A0K_RS20555 or A0K_RS08345)) or A0K_RS10995 or WP_024082598.1 or WP_003111059.1

134. 3-oxoacyl-[acyl-carrier-protein] reductase (n-C14:0), EC 1.1.1.100
   3-Oxotetradecanoyl-[acyl-carrier protein] + H+ + NADPH ⇌ (R)-3-Hydroxytetradecanoyl-[acyl-carrier protein] + NADP+  (cytoplasm)
   Genes: A0K_RS04475 or A0K_RS08350 or A0K_RS26150 or A0K_RS18910

135. 3-hydroxyacyl-[acyl-carrier-protein] dehydratase (n-C14:0), EC 4.2.1.59
   (R)-3-Hydroxytetradecanoyl-[acyl-carrier protein] → H2O + trans-Tetradec-2-enoyl-[acyl-carrier protein]  (cytoplasm)

136. enoyl-[acyl-carrier-protein] reductase (NADH) (n-C14:0), EC 1.3.1.9
   H+ + NADH + trans-Tetradec-2-enoyl-[acyl-carrier protein] → Myristoyl-ACP (n-C14:0ACP) + NAD+  (cytoplasm)
   Genes: A0K_RS12045

137. 3-oxoacyl-[acyl-carrier-protein] synthase (n-C16:0), EC 2.3.1.41
   H+ + Malonyl-[acyl-carrier protein] + Myristoyl-ACP (n-C14:0ACP) → 3-Oxohexadecanoyl-[acyl-carrier protein] + acyl carrier protein + CO2  (cytoplasm)
   Genes: ((A0K_RS20555 or A0K_RS20815 or A0K_RS08345) and (A0K_RS28235 or A0K_RS18900)) or A0K_RS10995 or WP_003111059.1 or WP_024082598.1

138. 3-oxoacyl-[acyl-carrier-protein] reductase (n-C16:0), EC 1.1.1.100
   3-Oxohexadecanoyl-[acyl-carrier protein] + H+ + NADPH ⇌ R-3-hydroxypalmitoyl-[acyl-carrier protein] + NADP+  (cytoplasm)
   Genes: A0K_RS18910 or A0K_RS26150 or A0K_RS08350 or A0K_RS04475

139. Palmitoyl Coenzyme A Hydrolase
   arachidyl coenzyme A + H2O ⇌ arachidate + CoA + H+  (cytoplasm)
   Genes: WP_003146700.1

140. Palmitoyl Coenzyme A Hydrolase
   docosanoylcoa + H2O ⇌ CoA + Behenic acid + H+  (cytoplasm)
   Genes: A0K_RS16525 or WP_011871465.1 or WP_009876912.1 or A0K_RS22245

141. Palmitoyl Coenzyme A Hydrolase, EC 3.1.2.2
   H2O + tetracosanoyl-CoA (n-C24:0CoA) ⇌ CoA + H+ + lignocerate  (cytoplasm)
   Genes: WP_009876912.1 or A0K_RS22245 or WP_011871465.1 or A0K_RS16525

142. RE3237
   H2O + nervonyl coenzyme A ⇌ CoA + H+ + nervonate  (cytoplasm)
   Genes: A0K_RS16525 or WP_011871465.1 or A0K_RS22245 or WP_009876912.1

143. RE3238
   11-cis-eicosenoyl-CoA + H2O ⇌ Eicosenoic acid + CoA + H+  (cytoplasm)
   Genes: A0K_RS22245 or WP_009876912.1 or WP_011871465.1 or A0K_RS16525

144. RE3239
   cis-13-docosenoyl-CoA + H2O ⇌ CoA + docosenoic acid (C22:1) + H+  (cytoplasm)
   Genes: WP_011871465.1 or A0K_RS16525 or A0K_RS22245 or WP_009876912.1